Path2Models BMID000000141301: Fatty acid elongation
Organism: Deinococcus proteolyticus (strain ATCC 35074 / DSM 20540 / JCM 6276 / NBRC 101906 / NCIMB 13154 / VKM Ac-1939 / CCM 2703)
25 reactions and 8 genes.
The model assigns no subsystems; reactions are grouped by the KEGG pathway of their KEGG reaction, so a group may be only a fragment of its pathway. Arrows are two-way because the pipeline did not curate directions.

- CoA + 3-oxohexanoyl-CoA <-> acetyl-CoA(4-) + butanoyl-CoA in the intracellular. butanoyl-CoA:acetyl-CoA C-butanoyltransferase (EC 2.3.1.155, 2.3.1.16, 2.3.1.9), encoded by Deipr_0671 or Deipr_0459. KEGG R01177.
- CoA + 3-oxooctanoyl-CoA <-> acetyl-CoA(4-) + hexanoyl-CoA in the intracellular. Hexanoyl-CoA:acetyl-CoA C-acyltransferase (EC 2.3.1.155, 2.3.1.16, 2.3.1.9), encoded by Deipr_0459. KEGG R04747.
- CoA + 3-oxodecanoyl-CoA <-> acetyl-CoA(4-) + octanoyl-CoA(4-) in the intracellular. Octanoyl-CoA:acetyl-CoA C-acyltransferase (EC 2.3.1.155, 2.3.1.16, 2.3.1.9), encoded by Deipr_0459. KEGG R03778.
- CoA + 3-oxolauroyl-CoA <-> acetyl-CoA(4-) + decanoyl-CoA in the intracellular. Decanoyl-CoA:acetyl-CoA C-acyltransferase (EC 2.3.1.155, 2.3.1.16, 2.3.1.9), encoded by Deipr_0459. KEGG R04742.
- CoA + 3-oxotetradecanoyl-CoA <-> acetyl-CoA(4-) + lauroyl-CoA(4-) in the intracellular. Lauroyl-CoA:acetyl-CoA C-acyltransferase (EC 2.3.1.155, 2.3.1.16, 2.3.1.9), encoded by Deipr_0459. KEGG R03858.
- CoA + 3-oxopalmitoyl-CoA(4-) <-> acetyl-CoA(4-) + myristoyl-CoA(4-) in the intracellular. myristoyl-CoA:acetylCoA C-myristoyltransferase (EC 2.3.1.155, 2.3.1.16, 2.3.1.9), encoded by Deipr_0459. KEGG R03991.
- H(+) + NADPH + trans-tetradec-2-enoyl-CoA <-> myristoyl-CoA(4-) + NADP(+) in the intracellular. trans-Tetradec-2-enoyl-CoA reductase (EC 1.3.1.38, 1.3.1.8), encoded by Deipr_1111. KEGG R03989.
- H(+) + (E)-hexadec-2-enoyl-CoA + NADPH <-> NADP(+) + palmitoyl-CoA in the intracellular. hexadecanoyl-CoA:NADP+ trans-2-oxidoreductase (EC 1.3.1.38, 1.3.1.8), encoded by Deipr_1111. KEGG R01278.
- H(+) + NADPH + trans-dodec-2-enoyl-CoA(4-) <-> lauroyl-CoA(4-) + NADP(+) in the intracellular. trans-Dodec-2-enoyl-CoA reductase (EC 1.3.1.38, 1.3.1.8), encoded by Deipr_1111. KEGG R03856.
- H(+) + trans-dec-2-enoyl-CoA + NADPH <-> decanoyl-CoA + NADP(+) in the intracellular. trans-Dec-2-enoyl-CoA reductase (EC 1.3.1.38, 1.3.1.8), encoded by Deipr_1111. KEGG R04753.
- H(+) + NADPH + trans-oct-2-enoyl-CoA <-> octanoyl-CoA(4-) + NADP(+) in the intracellular. trans-Oct-2-enoyl-CoA reductase (EC 1.3.1.38, 1.3.1.8), encoded by Deipr_1111. KEGG R03776.
- H(+) + NADPH + trans-hex-2-enoyl-CoA <-> NADP(+) + hexanoyl-CoA in the intracellular. trans-Hex-2-enoyl-CoA reductase (EC 1.3.1.38, 1.3.1.8), encoded by Deipr_1111. KEGG R06985.
- H2O + palmitoyl-CoA <-> H(+) + palmitate + CoA in the intracellular. Palmitoyl-CoA hydrolase (EC 3.1.2.2, 3.1.2.22), encoded by Deipr_0848. KEGG R01274.
- H(+) + NADH(2-) + 3-oxohexanoyl-CoA <-> (S)-3-hydroxyhexanoyl-CoA + NAD(+) in the intracellular. (S)-hydroxyhexanoyl-CoA:NAD+ oxidoreductase (EC 1.1.1.211, 1.1.1.35), encoded by Deipr_0457. KEGG R04748.
- H2O + trans-hex-2-enoyl-CoA <-> (S)-3-hydroxyhexanoyl-CoA in the intracellular. (S)-Hydroxyhexanoyl-CoA hydro-lyase (EC 4.2.1.-, 4.2.1.17, 4.2.1.74), encoded by Deipr_0018. KEGG R04749.
- H(+) + NADH(2-) + 3-oxooctanoyl-CoA <-> (S)-3-hydroxyoctanoyl-CoA + NAD(+) in the intracellular. (S)-hydroxyoctanoyl-CoA:NAD+ oxidoreductase (EC 1.1.1.211, 1.1.1.35), encoded by Deipr_0457. KEGG R04745.
- H2O + trans-oct-2-enoyl-CoA <-> (S)-3-hydroxyoctanoyl-CoA in the intracellular. (S)-Hydroxyoctanoyl-CoA hydro-lyase (EC 4.2.1.17, 4.2.1.74), encoded by Deipr_0018. KEGG R04746.
- H(+) + NADH(2-) + 3-oxodecanoyl-CoA <-> (S)-3-hydroxydecanoyl-CoA + NAD(+) in the intracellular. (S)-hydroxydecanoyl-CoA:NAD+ oxidoreductase (EC 1.1.1.211, 1.1.1.35), encoded by Deipr_0457. KEGG R04743.
- H2O + trans-dec-2-enoyl-CoA <-> (S)-3-hydroxydecanoyl-CoA in the intracellular. (S)-Hydroxydecanoyl-CoA hydro-lyase (EC 4.2.1.17, 4.2.1.74), encoded by Deipr_0018 or MetaCyc_GCFA_19_MONOMER or MetaCyc_GCFA_314_MONOMER. KEGG R04744.
- H(+) + NADH(2-) + 3-oxolauroyl-CoA <-> (S)-3-hydroxylauroyl-CoA + NAD(+) in the intracellular. (S)-3-hydroxydodecanoyl-CoA:NAD+ oxidoreductase (EC 1.1.1.211, 1.1.1.35), encoded by Deipr_0457. KEGG R04741.
- H2O + trans-dodec-2-enoyl-CoA(4-) <-> (S)-3-hydroxylauroyl-CoA in the intracellular. (S)-3-Hydroxydodecanoyl-CoA hydro-lyase (EC 4.2.1.17, 4.2.1.74), encoded by Deipr_0018. KEGG R04170.
- H(+) + NADH(2-) + 3-oxotetradecanoyl-CoA <-> (S)-3-hydroxytetradecanoyl-CoA + NAD(+) in the intracellular. (S)-3-Hydroxytetradecanoyl-CoA:NAD+ oxidoreductase (EC 1.1.1.211, 1.1.1.35), encoded by Deipr_0457. KEGG R04739.
- H2O + trans-tetradec-2-enoyl-CoA <-> (S)-3-hydroxytetradecanoyl-CoA in the intracellular. (S)-3-Hydroxytetradecanoyl-CoA hydro-lyase (EC 4.2.1.17, 4.2.1.74), encoded by Deipr_0018. KEGG R04740.
- H(+) + NADH(2-) + 3-oxopalmitoyl-CoA(4-) <-> NAD(+) + (S)-3-hydroxypalmitoyl-CoA in the intracellular. (S)-3-Hydroxyhexadecanoyl-CoA:NAD+ oxidoreductase (EC 1.1.1.211, 1.1.1.35), encoded by Deipr_0457. KEGG R04737.
- H2O + (E)-hexadec-2-enoyl-CoA <-> (S)-3-hydroxypalmitoyl-CoA in the intracellular. (S)-3-Hydroxyhexadecanoyl-CoA hydro-lyase (EC 4.2.1.17, 4.2.1.74), encoded by Deipr_0018. KEGG R04738.